Lactobacillus plantarum strain RI-515 (Tjmoutinho/Lactobacillus): Pyrimidine metabolism
Organism: Lactiplantibacillus plantarum
43 reactions and 40 genes.
The model file names no subsystems; reactions are grouped by the subsystem or pathway that their identifiers have in BiGG, VMH, KEGG or MetaCyc, so a group may be only a fragment of its pathway.

1. ATP:CMP phosphotransferase, EC 2.7.4.14, 2.7.4.25
   ATP + CMP + H+ <-> ADP + CDP  (cytosol)
   Genes: 1590_._376_._peg_._2362

2. 2'-Deoxycytidine diphosphate:oxidized-thioredoxin 2'-oxidoreductase, EC 1.17.4.1
   CDP + trdrd -> H2O + dCDP + trdox  (cytosol)
   Genes: 1590_._376_._peg_._655 and 1590_._376_._peg_._802 and 1590_._376_._peg_._803

3. ATP:dCDP phosphotransferase, EC 2.7.4.6
   ATP + dCDP <-> ADP + dCTP  (cytosol)
   Genes: 1590_._376_._peg_._2032

4. ATP:dCMP phosphotransferase, EC 2.7.4.14, 2.7.4.25
   ATP + H+ + dCMP <-> ADP + dCDP  (cytosol)
   Genes: 1590_._376_._peg_._2362

5. NADPH:oxidized-thioredoxin oxidoreductase, EC 1.6.4.5, 1.8.1.9
   NADPH + H+ + trdox <-> NADP + trdrd  (cytosol)
   Genes: 1590_._376_._peg_._2019 or 1590_._376_._peg_._701

6. 2'-Deoxyuridine 5'-triphosphate:oxydized-thioredoxin 2'-oxidoreductase, EC 1.17.4.2
   CTP + trdrd -> H2O + dCTP + trdox  (cytosol)
   Genes: 1590_._376_._peg_._992

7. 2'-Deoxyuridine 5'-triphosphate:oxydized-thioredoxin 2'-oxidoreductase, EC 1.17.4.2
   UTP + trdrd -> H2O + dUTP + trdox  (cytosol)
   Genes: 1590_._376_._peg_._992

8. ATP:dUDP phosphotransferase, EC 2.7.4.6
   ATP + dUDP <-> ADP + dUTP  (cytosol)
   Genes: 1590_._376_._peg_._2032

9. dUTP nucleotidohydrolase, EC 3.6.1.19, 3.6.1.23
   H2O + dUTP -> PPi + 2 H+ + dUMP  (cytosol)
   Genes: 1590_._376_._peg_._397 or 1590_._376_._peg_._1669

10. ATP:deoxyuridine 5'-phosphotransferase, EC 2.7.1.21
   ATP + Deoxyuridine <-> ADP + H+ + dUMP  (cytosol)
   Genes: 1590_._376_._peg_._3011

11. ATP:dUMP phosphotransferase, EC 2.7.4.4, 2.7.4.9
   ATP + H+ + dUMP <-> ADP + dUDP  (cytosol)
   Genes: 1590_._376_._peg_._116

12. 5,10-Methylenetetrahydrofolate:dUMP C-methyltransferase, EC 2.1.1.45
   5-10-Methylenetetrahydrofolate + dUMP -> dTMP + Dihydrofolate  (cytosol)
   Genes: 1590_._376_._peg_._2351

13. ATP:thymidine 5'-phosphotransferase, EC 2.7.1.21
   ATP + Thymidine <-> ADP + H+ + dTMP  (cytosol)
   Genes: 1590_._376_._peg_._3011

14. ATP:dTMP phosphotransferase, EC 2.7.4.12, 2.7.4.13, 2.7.4.9
   ATP + H+ + dTMP <-> ADP + dTDP  (cytosol)
   Genes: 1590_._376_._peg_._811

15. ATP:dTDP phosphotransferase, EC 2.7.4.6
   ATP + dTDP <-> ADP + TTP  (cytosol)
   Genes: 1590_._376_._peg_._2032

16. 2'-Deoxyuridine 5'-diphosphate:oxidized-thioredoxin 2'-oxidoreductase, EC 1.17.4.1
   UDP + trdrd -> H2O + dUDP + trdox  (cytosol)
   Genes: 1590_._376_._peg_._655 and 1590_._376_._peg_._802 and 1590_._376_._peg_._803

17. ATP:CDP phosphotransferase, EC 2.7.4.6
   ATP + CDP <-> ADP + CTP  (cytosol)
   Genes: 1590_._376_._peg_._2032

18. UTP:ammonia ligase(ADP-forming), EC 6.3.4.2
   ATP + NH3 + UTP <-> ADP + Phosphate + CTP + 2 H+  (cytosol)
   Genes: 1590_._376_._peg_._3222 or 1590_._376_._peg_._1196

19. dCMP aminohydrolase, EC 3.5.4.12
   H2O + H+ + dCMP -> NH3 + dUMP  (cytosol)
   Genes: 1590_._376_._peg_._2467

20. Orotidine-5'-phosphate:diphosphate phospho-alpha-D-ribosyl-transferase, EC 2.4.2.10
   PRPP + Orotate -> PPi + H+ + Orotidylic acid  (cytosol)
   Genes: 1590_._376_._peg_._636 or 1590_._376_._peg_._615

21. orotidine-5'-phosphate carboxy-lyase (UMP-forming), EC 4.1.1.23
   H+ + Orotidylic acid -> CO2 + UMP  (cytosol)
   Genes: 1590_._376_._peg_._635

22. GTP:uridine 5'-phosphotransferase, EC 2.7.1.48
   GTP + Uridine <-> GDP + H+ + UMP  (cytosol)
   Genes: 1590_._376_._peg_._2796

23. ATP:UMP phosphotransferase, EC 2.7.4.14, 2.7.4.22, 2.7.4.4
   ATP + H+ + UMP <-> ADP + UDP  (cytosol)
   Genes: 1590_._376_._peg_._3048 or 1590_._376_._peg_._116

24. ATP:uridine 5'-phosphotransferase, EC 2.7.1.48
   ATP + Uridine <-> ADP + H+ + UMP  (cytosol)
   Genes: 1590_._376_._peg_._2796

25. ITP:uridine 5'-phosphotransferase, EC 2.7.1.48
   ITP + Uridine <-> H+ + IDP + UMP  (cytosol)
   Genes: 1590_._376_._peg_._2796

26. ITP:cytidine 5'-phosphotransferase, EC 2.7.1.48
   ITP + Cytidine <-> CMP + H+ + IDP  (cytosol)
   Genes: 1590_._376_._peg_._2362

27. (S)-Dihydroorotate amidohydrolase, EC 3.5.2.3
   H2O + S-Dihydroorotate <-> H+ + N-Carbamoyl-L-aspartate  (cytosol)
   Genes: 1590_._376_._peg_._631

28. GTP:cytidine 5'-phosphotransferase, EC 2.7.1.-, 2.7.1.48
   GTP + Cytidine <-> GDP + CMP + H+  (cytosol)
   Genes: 1590_._376_._peg_._2796

29. 2',3'-Cyclic CMP 3'-nucleotidohydrolase, EC 3.1.4.16
   H2O + 2',3'-Cyclic CMP -> H+ + 3'-CMP  (cytosol)
   Genes: 1590_._376_._peg_._1675

30. 5,6-Dihydrouracil:NAD+ oxidoreductase, EC 1.3.1.1
   NAD + Hydrouracil <-> NADH + H+ + Uracil  (cytosol)
   Genes: 1590_._376_._peg_._2382

31. uracil hydro-lyase (adding D-ribose 5-phosphate;pseudouridine-5'-phosphate-forming), EC 3.2.-.-, 4.2.1.70
   Uracil + ribose-5-phosphate -> H2O + Pseudouridine 5'-phosphate  (cytosol)
   Genes: 1590_._376_._peg_._147 and 1590_._376_._peg_._2276 and 1590_._376_._peg_._2367

32. UMP:diphosphate phospho-alpha-D-ribosyltransferase, EC 2.4.2.9
   Uracil + PRPP -> PPi + H+ + UMP  (cytosol)
   Genes: (1590_._376_._peg_._2277 or 1590_._376_._peg_._629) and 1590_._376_._peg_._3016

33. Uridine:phosphate alpha-D-ribosyltransferase, EC 2.4.2.2, 2.4.2.3
   Phosphate + Uridine <-> Uracil + Ribose 1-phosphate  (cytosol)
   Genes: 1590_._376_._peg_._1032

34. 2',3'-Cyclic UMP 3'-nucleotidohydrolase, EC 3.1.4.16
   H2O + 2',3'-Cyclic UMP -> H+ + 3'-UMP  (cytosol)
   Genes: 1590_._376_._peg_._1675

35. hydrogen-carbonate:L-glutamine amido-ligase (ADP-forming, carbamate-phosphorylating), EC 6.3.5.5
   H2O + 2 ATP + L-Glutamine + H2CO3 -> 2 ADP + Phosphate + L-Glutamate + 2 H+ + Carbamoylphosphate  (cytosol)
   Genes: (1590_._376_._peg_._2278 or 1590_._376_._peg_._3182 or 1590_._376_._peg_._632) and (1590_._376_._peg_._2279 or 1590_._376_._peg_._3183 or 1590_._376_._peg_._633)

36. Carbamoyl-phosphate:L-aspartate carbamoyltransferase, EC 2.1.3.2
   L-Aspartate + Carbamoylphosphate -> Phosphate + H+ + N-Carbamoyl-L-aspartate  (cytosol)
   Genes: 1590_._376_._peg_._630

37. ATP:cytidine 5'-phosphotransferase, EC 2.7.1.-, 2.7.1.213, 2.7.1.48
   ATP + Cytidine <-> ADP + CMP + H+  (cytosol)
   Genes: 1590_._376_._peg_._2796

38. Deoxycytidine aminohydrolase, EC 3.5.4.14, 3.5.4.5
   H2O + H+ + Deoxycytidine -> NH3 + Deoxyuridine  (cytosol)
   Genes: 1590_._376_._peg_._128

39. Cytidine aminohydrolase, EC 3.5.4.5
   H2O + H+ + Cytidine -> NH3 + Uridine  (cytosol)
   Genes: 1590_._376_._peg_._128

40. 5,6-Dihydrothymine:NAD+ oxidoreductase, EC 1.3.1.1
   NAD + Dihydrothymine <-> NADH + H+ + Thymine  (cytosol)
   Genes: 1590_._376_._peg_._2382

41. ATP:UDP phosphotransferase, EC 2.7.4.6
   ATP + UDP <-> ADP + UTP  (cytosol)
   Genes: 1590_._376_._peg_._2032

42. UTP:L-glutamine amido-ligase (ADP-forming), EC 6.3.4.2
   H2O + ATP + L-Glutamine + UTP -> ADP + Phosphate + L-Glutamate + CTP + 2 H+  (cytosol)
   Genes: 1590_._376_._peg_._3222 or 1590_._376_._peg_._1196

43. UTP:cytidine 5'-phosphotransferase, EC 2.7.1.48
   UTP + Cytidine <-> UDP + CMP + H+  (cytosol)
   Genes: 1590_._376_._peg_._2796